AGORA2 Lactobacillus buchneri ATCC 11577: Cholesterol metabolism
Organism: Lactobacillus buchneri ATCC 11577
4 reactions and 2 genes.
Reactions are grouped by the subsystem they have in other AGORA2 strains.

- Dimethylallyl diphosphate + Isopentenyl diphosphate => Geranyl diphosphate + Diphosphate in the cytoplasm. Dimethylallyltranstransferase (EC 2.5.1.1), encoded by 525318.3.peg.2240.
- Geranyl diphosphate + Isopentenyl diphosphate => Farnesyl diphosphate + Diphosphate in the cytoplasm. Geranyltranstransferase (EC 2.5.1.10), encoded by 525318.3.peg.2240.
- Farnesyl diphosphate + Isopentenyl diphosphate => 2-trans,6-trans,10-trans-geranylgeranyl diphosphate(3-) + Diphosphate in the cytoplasm. Farnesyltranstransferase (EC 2.5.1.29), encoded by 525318.3.peg.2636.
- Coenzyme A + (R)-mevalonate + 2 Nicotinamide adenine dinucleotide phosphate <=> 2 proton + Hydroxymethylglutaryl-CoA + 2 Nicotinamide adenine dinucleotide phosphate - reduced in the cytoplasm. (R)-Mevalonate:NADP+ Oxidoreductase (Coa Acylating) (EC 1.1.1.34), no gene assigned.

Genes: 525318.3.peg.2240, 525318.3.peg.2636